Cardiolipin Biosynthesis CL(16:0/i-22:0/24:0/24:0) (SMP0209244)

Organism: Homo sapiens
Category: Metabolite Pathway / Metabolic

Summary
Cardiolipin (CL) is an important component of the inner mitochondrial membrane where it constitutes about 20% of the total lipid composition. It is essential for the optimal function of numerous enzymes that are involved in mitochondrial energy metabolism (Wikipedia). Cardiolipin biosynthesis occurs mainly in the mitochondria, but there also exists an alternative synthesis route for CDP-diacylglycerol that takes place in the endoplasmic reticulum. This second route may supplement this pathway. All membrane-localized enzymes are coloured dark green in the image. First, dihydroxyacetone phosphate (or glycerone phosphate) from glycolysis is used by the cytosolic enzyme glycerol-3-phosphate dehydrogenase [NAD(+)] to synthesize sn-glycerol 3-phosphate. Second, the mitochondrial outer membrane enzyme glycerol-3-phosphate acyltransferase esterifies an acyl-group to the sn-1 position of sn-glycerol 3-phosphate to form 1-acyl-sn-glycerol 3-phosphate (lysophosphatidic acid or LPA). Third, the enzyme 1-acyl-sn-glycerol-3-phosphate acyltransferase converts LPA into phosphatidic acid (PA or 1,2-diacyl-sn-glycerol 3-phosphate) by esterifying an acyl-group to the sn-2 position of the glycerol backbone. PA is then transferred to the inner mitochondrial membrane to continue cardiolipin synthesis. Fourth, magnesium-dependent phosphatidate cytidylyltransferase catalyzes the conversion of PA into CDP-diacylglycerol. Fifth, CDP-diacylglycerol--glycerol-3-phosphate 3-phosphatidyltransferase synthesizes phosphatidylglycerophosphate (PGP). Sixth, phosphatidylglycerophosphatase and protein-tyrosine phosphatase dephosphorylates PGP to form phosphatidylglycerol (PG). Last, cardiolipin synthase catalyzes the synthesis of cardiolipin by transferring a phosphatidyl group from a second CDP-diacylglycerol to PG. It requires a divalent metal cation cofactor.

Reactions among these elements
1. Dihydroxyacetone phosphate + NADH => Glycerol 3-phosphate + NAD; enzyme: Glycerol-3-phosphate dehydrogenase [NAD(+)], cytoplasmic (GPD1)

Proteins
Glycerol-3-phosphate dehydrogenase [NAD(+)], cytoplasmic (GPD1, P21695); 1-Acyl-sn-glycerol-3-phosphate acyltransferase epsilon (AGPAT5, Q9NUQ2); Phosphatidate cytidylyltransferase 2 (CDS2, O95674); CDP-diacylglycerol--glycerol-3-phosphate 3-phosphatidyltransferase, mitochondrial (PGS1, Q32NB8); Phosphatidylglycerophosphatase and protein-tyrosine phosphatase 1 (PTPMT1, Q8WUK0); Cardiolipin synthase (CRLS1, Q9UJA2); Glycerol-3-phosphate acyltransferase

Genes in the diagram
GPAM

Metabolites
CDP-DG(24:0/24:0); Coenzyme A; Cytidine monophosphate; Cytidine triphosphate; Dihydroxyacetone phosphate; Glycerol 3-phosphate; Hydrogen Ion; Isodocosanoyl-CoA; LysoPA(16:0/0:0); NAD; NADH; PG(16:0/16:0); Phosphate; Pyrophosphate; Water

References
PMID 16678169, PMID 21173190, PMID 22409430, PMID 16460752, PMID 24549054, PMID 7772607, PMID 14702039, PMID 17974005